blankName (saracardoso/Metabolic_Models): Tryptophan metabolism
Organism: Homo sapiens
14 reactions and 19 genes.

- crotonyl-CoA + H2O => (S)-3-hydroxybutyryl-CoA in the mitochondria. MAR03164 (EC 4.2.1.17), encoded by HADHA and EHHADH and ECHS1. PMID 1735445, 8012501, 8188243, 13295248.
- (S)-3-hydroxybutyryl-CoA + NAD+ => acetoacetyl-CoA + H+ + NADH in the mitochondria. MAR03166 (EC 1.1.1.35, 1.1.1.211), encoded by HSD17B10 and HADHA and HADH. PMID 10231530, 10329704, 1651711, 1735445, 6773478, 7150615, 8188243, 8687463, 9553139, 8687463, 10231530.
- acetoacetyl-CoA + CoA <=> 2 acetyl-CoA in the mitochondria. MAR03885 (EC 2.3.1.9), encoded by ACAT1. PMID 10064897, 10806397, 1121274, 11330060, 15733928, 1679347, 16927236, 17236799, 1735445, 1979337, 3194209, 6131897, 6378901, 7911016, 8241273, 3709573.
- 2-amino-3-carboxymuconate semialdehyde => H+ + H2O + quinolinate in the cytosol. MAR04250, no gene assigned.
- 3-hydroxy-L-kynurenine + H+ => 3-hydroxykynurenamine + CO2 in the cytosol. MAR08091 (EC 4.1.1.28), encoded by DDC. Closed in the default model.
- 3-hydroxykynurenamine + O2 => 4,8-dihydroxyquinoline + H+ + H2O2 + NH3 in the cytosol. MAR08092 (EC 1.4.3.4), encoded by MAOB or MAOA. Closed in the default model.
- H2O + indole-3-acetaldehyde + NAD+ => 2 H+ + indoleacetate + NADH in the mitochondria. MAR08563 (EC 1.2.1.4, 1.2.1.5), encoded by ALDH2 or ALDH1B1 or ALDH7A1. Closed in the default model.
- AKG + kynurenine => 4-(2-aminophenyl)-2,4-dioxobutanoate + glutamate in the cytosol. MAR08564 (EC 2.6.1.7), encoded by AADAT or KYAT3 or KYAT1. Closed in the default model.
- 4-(2-aminophenyl)-2,4-dioxobutanoate => 4-hydroxy-2-quinolinecarboxylic acid + H2O in the cytosol. MAR08565, no gene assigned. Closed in the default model.
- H+ + melatonin + NADPH + O2 => 6-hydroxymelatonin + H2O + NADP+ in the cytosol. MAR08566 (EC 1.14.14.1), encoded by CYP1B1 or CYP1A1 or CYP1A2 or CYP2C19.
- H2O + melatonin <=> 6-hydroxymelatonin + 2 H+ in the cytosol. RE2426C (EC 3.4.21.59), no gene assigned. PMID 12044950.
- 4 H+ + 3 melatonin + 4 O2- => 3 formyl-N-acetyl-5-methoxykynurenamine + 2 H2O in the cytosol. RE2439C (EC 2.5.1.18), no gene assigned. PMID 12044950.
- H2O + melatonin => H+ + melatonin radical in the cytosol. RE2601C (EC 3.4.15.1), no gene assigned. PMID 12044950. Closed in the default model.
- melatonin radical => cyclic-3-hydroxymelatonin + H+ in the cytosol. RE2746C, no gene assigned. PMID 12044950. Closed in the default model.